Cardiolipin Biosynthesis CL(16:1(9Z)/20:4(5Z,8Z,11Z,14Z)/16:0/18:0) (SMP0210990)

Organism: Homo sapiens
Category: Metabolic

Description
Cardiolipin (CL) is an important component of the inner mitochondrial membrane where it constitutes about 20% of the total lipid composition. It is essential for the optimal function of numerous enzymes that are involved in mitochondrial energy metabolism (Wikipedia). Cardiolipin biosynthesis occurs mainly in the mitochondria, but there also exists an alternative synthesis route for CDP-diacylglycerol that takes place in the endoplasmic reticulum. This second route may supplement this pathway. All membrane-localized enzymes are coloured dark green in the image. First, dihydroxyacetone phosphate (or glycerone phosphate) from glycolysis is used by the cytosolic enzyme glycerol-3-phosphate dehydrogenase [NAD(+)] to synthesize sn-glycerol 3-phosphate. Second, the mitochondrial outer membrane enzyme glycerol-3-phosphate acyltransferase esterifies an acyl-group to the sn-1 position of sn-glycerol 3-phosphate to form 1-acyl-sn-glycerol 3-phosphate (lysophosphatidic acid or LPA). Third, the enzyme 1-acyl-sn-glycerol-3-phosphate acyltransferase converts LPA into phosphatidic acid (PA or 1,2-diacyl-sn-glycerol 3-phosphate) by esterifying an acyl-group to the sn-2 position of the glycerol backbone. PA is then transferred to the inner mitochondrial membrane to continue cardiolipin synthesis. Fourth, magnesium-dependent phosphatidate cytidylyltransferase catalyzes the conversion of PA into CDP-diacylglycerol. Fifth, CDP-diacylglycerol--glycerol-3-phosphate 3-phosphatidyltransferase synthesizes phosphatidylglycerophosphate (PGP). Sixth, phosphatidylglycerophosphatase and protein-tyrosine phosphatase dephosphorylates PGP to form phosphatidylglycerol (PG). Last, cardiolipin synthase catalyzes the synthesis of cardiolipin by transferring a phosphatidyl group from a second CDP-diacylglycerol to PG. It requires a divalent metal cation cofactor.

Reactions among these elements
1. Dihydroxyacetone phosphate + NADH => Glycerol 3-phosphate + NAD; catalysed by Glycerol-3-phosphate dehydrogenase [NAD(+)], cytoplasmic (GPD1)
2. LysoPA(16:1(9Z)/0:0) + Arachidonyl-CoA => PA(16:1(9Z)/20:4(5Z,8Z,11Z,14Z)) + Coenzyme A; catalysed by 1-Acyl-sn-glycerol-3-phosphate acyltransferase epsilon (AGPAT5)
3. Cytidine triphosphate + PA(16:1(9Z)/20:4(5Z,8Z,11Z,14Z)) => Pyrophosphate + CDP-DG(16:1(9Z)/20:4(5Z,8Z,11Z,14Z)); catalysed by Phosphatidate cytidylyltransferase 2 (CDS2)
4. CDP-DG(16:1(9Z)/20:4(5Z,8Z,11Z,14Z)) + Glycerol 3-phosphate => PGP(16:1(9Z)/20:4(5Z,8Z,11Z,14Z)) + Cytidine monophosphate; catalysed by CDP-diacylglycerol--glycerol-3-phosphate 3-phosphatidyltransferase, mitochondrial (PGS1)

Proteins
Glycerol-3-phosphate dehydrogenase [NAD(+)], cytoplasmic (GPD1, P21695); 1-Acyl-sn-glycerol-3-phosphate acyltransferase epsilon (AGPAT5, Q9NUQ2); Phosphatidate cytidylyltransferase 2 (CDS2, O95674); CDP-diacylglycerol--glycerol-3-phosphate 3-phosphatidyltransferase, mitochondrial (PGS1, Q32NB8); Phosphatidylglycerophosphatase and protein-tyrosine phosphatase 1 (PTPMT1, Q8WUK0); Cardiolipin synthase (CRLS1, Q9UJA2); Glycerol-3-phosphate acyltransferase

Genes in the diagram
GPAM

Metabolites
Arachidonyl-CoA; CDP-DG(16:0/18:0); CDP-DG(16:1(9Z)/20:4(5Z,8Z,11Z,14Z)); Coenzyme A; Cytidine monophosphate; Cytidine triphosphate; Dihydroxyacetone phosphate; Glycerol 3-phosphate; Hydrogen Ion; LysoPA(16:1(9Z)/0:0); NAD; NADH; PA(16:1(9Z)/20:4(5Z,8Z,11Z,14Z)); PG(16:0/16:0); PGP(16:1(9Z)/20:4(5Z,8Z,11Z,14Z)); Phosphate; Pyrophosphate; Water

References
PMID 16678169, PMID 21173190, PMID 22409430, PMID 18238778, PMID 16460752, PMID 24549054, PMID 7772607, PMID 14702039, PMID 17974005